Lactobacillus plantarum strain HFC8 (Tjmoutinho/Lactobacillus): Vitamin B6 metabolism
Organism: Lactiplantibacillus plantarum
7 reactions and 4 genes.
The model file names no subsystems; reactions are grouped by the subsystem or pathway that their identifiers have in BiGG, VMH, KEGG or MetaCyc, so a group may be only a fragment of its pathway.

1. D-erythrose 4-phosphate:NAD+ oxidoreductase (rxn01331_c), EC 1.2.1.72
   H2O + NAD + D-Erythrose4-phosphate → NADH + 2 H+ + 4-Phosphoerythronate  (cytosol)
   Genes: 1590_._154_._peg_._2478

2. ATP:pyridoxal 5'-phosphotransferase (rxn00124_c), EC 2.7.1.35
   ATP + Pyridoxal ⇌ ADP + Pyridoxal phosphate + H+  (cytosol)
   Genes: 1590_._154_._peg_._2344

3. O-Phospho-4-hydroxy-L-threonine phospho-lyase (adding water) (rxn03446_c), EC 4.2.3.1
   H2O + 4-(Phosphonooxy)-threonine → Phosphate + 4-Hydroxy-L-threonine  (cytosol)
   Genes: 1590_._154_._peg_._1174

4. ATP:pyridoxine 5'-phosphotransferase (rxn01396_c), EC 2.7.1.-, 2.7.1.35
   ATP + Pyridoxol ⇌ ADP + H+ + Pyridoxine phosphate  (cytosol)
   Genes: 1590_._154_._peg_._2344

5. ATP:pyridoxal 5'-phosphotransferase (rxn01807_c), EC 2.7.1.35
   ATP + PM ⇌ ADP + H+ + Pyridoxamine phosphate  (cytosol)
   Genes: 1590_._154_._peg_._2344

6. O-Phospho-4-hydroxy-L-threonine:2-oxoglutarate aminotransferase (rxn03445_c), EC 2.6.1.52
   2-Oxoglutarate + 4-(Phosphonooxy)-threonine ⇌ L-Glutamate + 2-Oxo-3-hydroxy-4-phosphobutanoate  (cytosol)
   Genes: 1590_._154_._peg_._2020

7. Pyridoxal 5-phosphate synthase (rxn05144_c)
   L-Glutamine + Glyceraldehyde3-phosphate + D-Ribulose5-phosphate → 3 H2O + Phosphate + Pyridoxal phosphate + L-Glutamate + H+  (cytosol)

Genes: 1590_._154_._peg_._2478, 1590_._154_._peg_._2344, 1590_._154_._peg_._1174, 1590_._154_._peg_._2020